A KEGG organism pathway
Organism: Streptococcus suis A7 (serotype 2) (Prokaryotes > Bacteria > Bacilli > Streptococcus)
Genes are placed on KEGG's reference pathway by orthology. The organism may not use every step.

Genes
dnaE (SSUA7_0497): DNA polymerase III alpha subunit [K02337; EC 2.7.7.7]
polC (SSUA7_1774): DNA polymerase III PolC [K03763; EC 2.7.7.7]
SSUA7_1459: DNA polymerase III subunits gamma and tau [K02343; EC 2.7.7.7]
SSUA7_0616: DNA polymerase III subunit delta' [K02341; EC 2.7.7.7]
holA (SSUA7_1374): DNA polymerase III subunit delta [K02340; EC 2.7.7.7]
SSUA7_0002: DNA polymerase III subunit beta [K02338; EC 2.7.7.7]
SSUA7_1966: replicative DNA helicase [K02314; EC 5.6.2.3]
dnaG (SSUA7_1270): DNA primase [K02316; EC 2.7.7.101]
SSUA7_0140: single-stranded DNA-binding protein [K03111]
SSUA7_1652: single-stranded DNA-binding protein [K03111]
rnh (SSUA7_0847): ribonuclease HII [K03470; EC 3.1.26.4]
SSUA7_0211: ribonuclease HIII [K03471; EC 3.1.26.4]
SSUA7_1222: DNA polymerase I [K02335; EC 2.7.7.7]
ligA (SSUA7_1035): NAD-dependent DNA ligase LigA [K01972; EC 6.5.1.2]

The pathway described above: DNA replication - Streptococcus suis A7 (serotype 2)
KEGG pathway ssf03030
Class: Genetic Information Processing > Replication and repair
